# Metabolic pathways - Nitrobacter hamburgensis (part 3 of 7)
KEGG pathway nha01100
Organism: Nitrobacter hamburgensis (Prokaryotes > Bacteria > Alphaproteobacteria > Nitrobacter)
Projected from a reference pathway through KEGG orthologs, so not all of it need apply to this organism.

## GDP-D-Rha4N biosynthesis, Fru-6P => GDP-D-Rha4N (module M01006, complete in this genome)
(5) GDP-4-dehydro-6-deoxy-D-mannose <=> GDP-4-amino-4,6-dideoxy-alpha-D-mannose. GDP-4-amino-4,6-dideoxy-alpha-D-mannose + 2-Oxoglutarate <=> GDP-4-dehydro-6-deoxy-D-mannose + L-Glutamate (R10460, EC 2.6.1.102). Catalysed by perosamine synthetase: Nham_3035.

## Adenine ribonucleotide biosynthesis, IMP => ADP,ATP (module M00049, complete in this genome)
(1) IMP <=> N6-(1,2-Dicarboxyethyl)-AMP. GTP + IMP + L-Aspartate <=> GDP + Orthophosphate + N6-(1,2-Dicarboxyethyl)-AMP (R01135, EC 6.3.4.4). Catalysed by adenylosuccinate synthase: Nham_1123.
(2) N6-(1,2-Dicarboxyethyl)-AMP <=> AMP. N6-(1,2-Dicarboxyethyl)-AMP <=> Fumarate + AMP (R01083, EC 4.3.2.2). Catalysed by adenylosuccinate lyase: Nham_2569.
(3) AMP <=> ADP. ATP + AMP <=> 2 ADP (R00127, EC 2.7.4.3). Catalysed by adenylate kinase: Nham_1566.
(4) ADP <=> ATP. ATP + NDP <=> ADP + Nucleoside triphosphate (R00331, EC 2.7.4.6). Catalysed by nucleoside-diphosphate kinase: Nham_2122.

## Assimilatory sulfate reduction, sulfate => H2S (module M00176, complete in this genome)
(1) Sulfate <=> Adenylyl sulfate. ATP + Sulfate <=> Diphosphate + Adenylyl sulfate (R00529, EC 2.7.7.4). Catalysed by bifunctional enzyme CysN/CysC: Nham_3564; sulfate adenylyltransferase subunit 2: Nham_3563.
(2) Adenylyl sulfate <=> 3'-Phosphoadenylyl sulfate. ATP + Adenylyl sulfate <=> ADP + 3'-Phosphoadenylyl sulfate (R00509, EC 2.7.1.25). Catalysed by bifunctional enzyme CysN/CysC: Nham_3564.
(3) 3'-Phosphoadenylyl sulfate <=> Sulfite. Thioredoxin + 3'-Phosphoadenylyl sulfate <=> Thioredoxin disulfide + Sulfite + Adenosine 3',5'-bisphosphate (R02021, EC 1.8.4.8). Catalysed by phosphoadenosine phosphosulfate reductase: Nham_3561.
(4) Sulfite <=> Hydrogen sulfide. Hydrogen sulfide + 3 NADP+ + 3 H2O <=> Sulfite + 3 NADPH + 3 H+ (R00858, EC 1.8.1.2). Catalysed by sulfite reductase (NADPH) flavoprotein alpha-component: Nham_0682; sulfite reductase (NADPH) hemoprotein beta-component: Nham_0683.

## UDP-Glc biosynthesis, Glc => UDP-Glc (module M00549, complete in this genome)
(1) alpha-D-Glucose <=> alpha-D-Glucose 6-phosphate. Reaction R01786 (Nham_4371), as in step 1 of module M00001. Alternatively: Reaction R02189 (Nham_2098), as in step 1 of module M00001.
(2) alpha-D-Glucose 6-phosphate <=> D-Glucose 1-phosphate. D-Glucose 1-phosphate <=> alpha-D-Glucose 6-phosphate (R00959, EC 5.4.2.2). Catalysed by phosphomannomutase / phosphoglucomutase: Nham_0458.
(3) D-Glucose 1-phosphate <=> UDP-glucose. UTP + D-Glucose 1-phosphate <=> Diphosphate + UDP-glucose (R00289, EC 2.7.7.9). Catalysed by UTP--glucose-1-phosphate uridylyltransferase: Nham_1131.

## Glycine cleavage system (module M00621, complete in this genome)
(1) Glycine + Lipoylprotein <=> [Protein]-S8-aminomethyldihydrolipoyllysine + CO2 (R03425, EC 1.4.4.2). Catalysed by glycine cleavage system P protein (glycine dehydrogenase): Nham_1618.
(2) [Protein]-S8-aminomethyldihydrolipoyllysine + Tetrahydrofolate <=> Dihydrolipoylprotein + 5,10-Methylenetetrahydrofolate + Ammonia (R04125, EC 2.1.2.10). Catalysed by glycine cleavage system T protein (aminomethyltransferase): Nham_1620.
(3) Dihydrolipoylprotein <=> Lipoylprotein. Dihydrolipoylprotein + NAD+ <=> Lipoylprotein + NADH + H+ (R03815, EC 1.8.1.4). Catalysed by dihydrolipoyl dehydrogenase: Nham_0537, Nham_1752.
(4) From the substrate of step 2: Glycine + Tetrahydrofolate <=> Ammonia + 5,10-Methylenetetrahydrofolate. Glycine + Tetrahydrofolate + NAD+ <=> 5,10-Methylenetetrahydrofolate + Ammonia + CO2 + NADH + H+ (R01221, EC 1.4.1.27). Catalysed by glycine cleavage system P protein (glycine dehydrogenase): Nham_1618; dihydrolipoyl dehydrogenase: Nham_0537, Nham_1752; glycine cleavage system T protein (aminomethyltransferase): Nham_1620; glycine cleavage system H protein: Nham_1619.

## Leucine biosynthesis, 2-oxoisovalerate => 2-oxoisocaproate (module M00432, complete in this genome)
(1) 3-Methyl-2-oxobutanoic acid + Acetyl-CoA <=> alpha-Isopropylmalate. alpha-Isopropylmalate + CoA <=> Acetyl-CoA + 3-Methyl-2-oxobutanoic acid + H2O (R01213, EC 2.3.3.13). Catalysed by 2-isopropylmalate synthase: Nham_1490, Nham_2715.
(2) alpha-Isopropylmalate => (2R,3S)-3-Isopropylmalate. alpha-Isopropylmalate <=> 2-Isopropylmaleate + H2O (R03968, EC 4.2.1.33). Catalysed by 3-isopropylmalate/(R)-2-methylmalate dehydratase large subunit: Nham_3584; 3-isopropylmalate/(R)-2-methylmalate dehydratase small subunit: Nham_3591. Then: (2R,3S)-3-Isopropylmalate <=> 2-Isopropylmaleate + H2O (R04001, EC 4.2.1.33). Catalysed by 3-isopropylmalate/(R)-2-methylmalate dehydratase large subunit: Nham_3584; 3-isopropylmalate/(R)-2-methylmalate dehydratase small subunit: Nham_3591.
(3) (2R,3S)-3-Isopropylmalate <=> 4-Methyl-2-oxopentanoate. (2R,3S)-3-Isopropylmalate + NAD+ <=> (2S)-2-Isopropyl-3-oxosuccinate + NADH + H+ (R04426, EC 1.1.1.85). Catalysed by 3-isopropylmalate dehydrogenase: Nham_3595. Then: 4-Methyl-2-oxopentanoate + CO2 <=> (2S)-2-Isopropyl-3-oxosuccinate (R01652). Non-enzymatic.

## Fatty acid biosynthesis, initiation (module M00082, complete in this genome)
(1) Acetyl-CoA <=> Malonyl-CoA. ATP + Acetyl-CoA + HCO3- <=> ADP + Orthophosphate + Malonyl-CoA (R00742, EC 6.4.1.2). Catalysed by acetyl-CoA carboxylase, biotin carboxylase subunit: Nham_2189; acetyl-CoA carboxylase carboxyl transferase subunit alpha: Nham_0487; acetyl-CoA carboxylase carboxyl transferase subunit beta: Nham_0061; acetyl-CoA carboxylase biotin carboxyl carrier protein: Nham_2188.
(2) Malonyl-CoA <=> Malonyl-[acyl-carrier protein]. Malonyl-CoA + Acyl-carrier protein <=> CoA + Malonyl-[acyl-carrier protein] (R01626, EC 2.3.1.39). Catalysed by [acyl-carrier-protein] S-malonyltransferase: Nham_2354.
(3) From the substrate of step 1: Acetyl-CoA <=> Acetyl-[acyl-carrier protein]. Reaction R01624. No gene is listed for this step.
(4) Acetyl-[acyl-carrier protein] + Malonyl-[acyl-carrier protein] <=> Acetoacetyl-[acp]. Reaction R04355 (Nham_0041, Nham_1503, Nham_1504, Nham_2351), as in step 1 of module M00083.
* Alternative to steps 3-4: Acetyl-CoA + Malonyl-[acyl-carrier protein] <=> Acetoacetyl-[acp]. Acetyl-CoA + Malonyl-[acyl-carrier protein] <=> Acetoacetyl-[acp] + CoA + CO2 (R10707, EC 2.3.1.180). Catalysed by 3-oxoacyl-[acyl-carrier-protein] synthase III: Nham_1586.

## dTDP-L-Rha biosynthesis, Glc-1P => dTDP-L-Rha (module M00793, complete in this genome)
(1) D-Glucose 1-phosphate <=> dTDP-glucose. dTTP + D-Glucose 1-phosphate <=> Diphosphate + dTDP-glucose (R02328, EC 2.7.7.24). Catalysed by glucose-1-phosphate thymidylyltransferase: Nham_1059, Nham_3052.
(2) dTDP-glucose <=> dTDP-4-oxo-6-deoxy-D-glucose. dTDP-glucose <=> dTDP-4-oxo-6-deoxy-D-glucose + H2O (R06513, EC 4.2.1.46). Catalysed by dTDP-glucose 4,6-dehydratase: Nham_1058, Nham_3054.
(3) dTDP-4-oxo-6-deoxy-D-glucose <=> dTDP-4-dehydro-beta-L-rhamnose (R06514, EC 5.1.3.13). Catalysed by dTDP-4-dehydrorhamnose 3,5-epimerase: Nham_1060, Nham_2769, Nham_3055.
(4) dTDP-4-dehydro-beta-L-rhamnose <=> dTDP-L-rhamnose. dTDP-L-rhamnose + NADP+ <=> dTDP-4-dehydro-beta-L-rhamnose + NADPH + H+ (R02777, EC 1.1.1.133). Catalysed by dTDP-4-dehydrorhamnose reductase: Nham_1061, Nham_3053.

## Lipoic acid biosynthesis, plants and bacteria, octanoyl-ACP => dihydrolipoyl-E2/H (module M00881, complete in this genome)
(1) Octanoyl-[acp] <=> [Lipoyl-carrier protein E2]-N6-octanoyl-L-lysine. Octanoyl-[acp] + Lipoyl-carrier protein E2 <=> [Lipoyl-carrier protein E2]-N6-octanoyl-L-lysine + Acyl-carrier protein (R12427, EC 2.3.1.181). Catalysed by lipoyl(octanoyl) transferase: Nham_2163.
(2) [Lipoyl-carrier protein E2]-N6-octanoyl-L-lysine <=> Enzyme N6-(dihydrolipoyl)lysine. [Lipoyl-carrier protein E2]-N6-octanoyl-L-lysine + [Fe-S] cluster scaffold protein carrying a [4Fe-4S]2+ cluster + 2 S-Adenosyl-L-methionine + 2 Reduced [2Fe-2S] ferredoxin + 8 H+ <=> Enzyme N6-(dihydrolipoyl)lysine + [Fe-S] cluster scaffold protein + 2 Hydrogen sulfide + 4 Fe2+ + 2 L-Methionine + 2 5'-Deoxyadenosine + 2 Oxidized [2Fe-2S] ferredoxin (R12423, EC 2.8.1.8). Catalysed by lipoyl synthase: Nham_1831.
(3) From the substrate of step 1: Octanoyl-[acp] <=> [Glycine cleavage system H]-N6-octanoyl-L-lysine. Octanoyl-[acp] + Glycine cleavage system H <=> [Glycine cleavage system H]-N6-octanoyl-L-lysine + Acyl-carrier protein (R12428, EC 2.3.1.181). Catalysed by lipoyl(octanoyl) transferase: Nham_2163.
(4) [Glycine cleavage system H]-N6-octanoyl-L-lysine <=> Dihydrolipoylprotein. [Glycine cleavage system H]-N6-octanoyl-L-lysine + [Fe-S] cluster scaffold protein carrying a [4Fe-4S]2+ cluster + 2 S-Adenosyl-L-methionine + 2 Reduced [2Fe-2S] ferredoxin + 8 H+ <=> Dihydrolipoylprotein + [Fe-S] cluster scaffold protein + 2 Hydrogen sulfide + 4 Fe2+ + 2 L-Methionine + 2 5'-Deoxyadenosine + 2 Oxidized [2Fe-2S] ferredoxin (R12424, EC 2.8.1.8). Catalysed by lipoyl synthase: Nham_1831.

## Guanine ribonucleotide degradation, GMP => Urate (module M00959, complete in this genome)
(1) GMP <=> Guanosine. GMP + H2O <=> Guanosine + Orthophosphate (R01227, EC 3.1.3.5). Catalysed by 5'/3'-nucleotidase: Nham_1792.
(2) Guanosine <=> Guanine. Guanosine + Orthophosphate <=> Guanine + alpha-D-Ribose 1-phosphate (R02147, EC 2.4.2.1). Catalysed by purine-nucleoside/S-methyl-5'-thioadenosine phosphorylase / adenosine deaminase: Nham_3093.
(3) Guanine <=> Xanthine. Guanine + H2O <=> Xanthine + Ammonia (R01676, EC 3.5.4.3). Catalysed by guanine deaminase: Nham_3264.
(4) Xanthine <=> Urate. Reaction R02103 (Nham_1041, Nham_1040, Nham_1039), as in step 7 of module M00958.

## Serine biosynthesis, glycerate-3P => serine (module M00020, complete in this genome)
(1) 3-Phospho-D-glycerate <=> 3-Phosphonooxypyruvate. 3-Phospho-D-glycerate + NAD+ <=> 3-Phosphonooxypyruvate + NADH + H+ (R01513, EC 1.1.1.95). Catalysed by D-3-phosphoglycerate dehydrogenase / 2-oxoglutarate reductase: Nham_1119.
(2) 3-Phosphonooxypyruvate <=> O-Phospho-L-serine. O-Phospho-L-serine + 2-Oxoglutarate <=> 3-Phosphonooxypyruvate + L-Glutamate (R04173, EC 2.6.1.52). Catalysed by phosphoserine aminotransferase: Nham_1118.
(3) O-Phospho-L-serine <=> L-Serine. O-Phospho-L-serine + H2O <=> L-Serine + Orthophosphate (R00582, EC 3.1.3.3). Catalysed by phosphoserine phosphatase: Nham_2724.

## Proline biosynthesis, glutamate => proline (module M00015, complete in this genome)
(1) L-Glutamate <=> L-Glutamyl 5-phosphate. ATP + L-Glutamate <=> ADP + L-Glutamyl 5-phosphate (R00239, EC 2.7.2.11). Catalysed by glutamate 5-kinase: Nham_0518.
(2) L-Glutamyl 5-phosphate <=> L-Glutamate 5-semialdehyde. L-Glutamate 5-semialdehyde + Orthophosphate + NADP+ <=> L-Glutamyl 5-phosphate + NADPH + H+ (R03313, EC 1.2.1.41). Catalysed by glutamate-5-semialdehyde dehydrogenase: Nham_0520.
(3) L-Glutamate 5-semialdehyde <=> (S)-1-Pyrroline-5-carboxylate. L-Glutamate 5-semialdehyde <=> (S)-1-Pyrroline-5-carboxylate + H2O (R03314). Non-enzymatic.
(4) (S)-1-Pyrroline-5-carboxylate <=> L-Proline. L-Proline + NADP+ <=> (S)-1-Pyrroline-5-carboxylate + NADPH + H+ (R01251, EC 1.5.1.2). Catalysed by pyrroline-5-carboxylate reductase: Nham_3106.

## Propanoyl-CoA metabolism, propanoyl-CoA => succinyl-CoA (module M00741, complete in this genome)
(1) Propanoyl-CoA <=> (S)-Methylmalonyl-CoA. ATP + Propanoyl-CoA + HCO3- <=> ADP + Orthophosphate + (S)-Methylmalonyl-CoA (R01859, EC 6.4.1.3). Catalysed by propionyl-CoA carboxylase alpha subunit: Nham_2165; propionyl-CoA carboxylase beta subunit: Nham_1579.
(2) (S)-Methylmalonyl-CoA <=> (R)-Methylmalonyl-CoA. (R)-Methylmalonyl-CoA <=> (S)-Methylmalonyl-CoA (R02765, EC 5.1.99.1). Catalysed by methylmalonyl-CoA/ethylmalonyl-CoA epimerase: Nham_2204.
(3) (R)-Methylmalonyl-CoA <=> Succinyl-CoA (R00833, EC 5.4.99.2). Catalysed by methylmalonyl-CoA mutase: Nham_2636, Nham_2638.

## Phosphatidylcholine (PC) biosynthesis, PE => PC (module M00091, complete in this genome)
(1) Phosphatidylethanolamine <=> Phosphatidyl-N-methylethanolamine. S-Adenosyl-L-methionine + Phosphatidylethanolamine <=> S-Adenosyl-L-homocysteine + Phosphatidyl-N-methylethanolamine (R02056, EC 2.1.1.17). Catalysed by phosphatidylethanolamine/phosphatidyl-N-methylethanolamine N-methyltransferase: Nham_0157, Nham_0696.
(2) Phosphatidyl-N-methylethanolamine <=> Phosphatidyl-N-dimethylethanolamine. S-Adenosyl-L-methionine + Phosphatidyl-N-methylethanolamine <=> S-Adenosyl-L-homocysteine + Phosphatidyl-N-dimethylethanolamine (R03424, EC 2.1.1.71). Catalysed by phosphatidylethanolamine/phosphatidyl-N-methylethanolamine N-methyltransferase: Nham_0157, Nham_0696.
(3) Phosphatidyl-N-dimethylethanolamine <=> Phosphatidylcholine. S-Adenosyl-L-methionine + Phosphatidyl-N-dimethylethanolamine <=> S-Adenosyl-L-homocysteine + Phosphatidylcholine (R01320, EC 2.1.1.71). Catalysed by phosphatidylethanolamine/phosphatidyl-N-methylethanolamine N-methyltransferase: Nham_0157, Nham_0696.

## Phosphatidylethanolamine (PE) biosynthesis, PA => PS => PE (module M00093, complete in this genome)
(1) Phosphatidate <=> CDP-diacylglycerol. CTP + Phosphatidate <=> Diphosphate + CDP-diacylglycerol (R01799, EC 2.7.7.41). Catalysed by phosphatidate cytidylyltransferase: Nham_1699.
(2) CDP-diacylglycerol <=> Phosphatidylserine. CDP-diacylglycerol + L-Serine <=> CMP + Phosphatidylserine (R01800, EC 2.7.8.8). Catalysed by CDP-diacylglycerol---serine O-phosphatidyltransferase: Nham_1494.
(3) Phosphatidylserine <=> Phosphatidylethanolamine. Phosphatidylserine <=> Phosphatidylethanolamine + CO2 (R02055, EC 4.1.1.65). Catalysed by phosphatidylserine decarboxylase: Nham_1493.

## Arginine biosynthesis, ornithine => arginine (module M00844, complete in this genome)
(1) Carbamoyl phosphate + L-Ornithine <=> L-Citrulline. Carbamoyl phosphate + L-Ornithine <=> Orthophosphate + L-Citrulline (R01398, EC 2.1.3.3). Catalysed by ornithine carbamoyltransferase: Nham_0643.
(2) L-Citrulline + L-Aspartate <=> N-(L-Arginino)succinate. ATP + L-Citrulline + L-Aspartate <=> AMP + Diphosphate + N-(L-Arginino)succinate (R01954, EC 6.3.4.5). Catalysed by argininosuccinate synthase: Nham_3623.
(3) N-(L-Arginino)succinate <=> L-Arginine + Fumarate. N-(L-Arginino)succinate <=> Fumarate + L-Arginine (R01086, EC 4.3.2.1). Catalysed by argininosuccinate lyase: Nham_3477.

## GDP-D-Rha biosynthesis, GDP-Man => GDP-D-Rha (module M01018, complete in this genome)
(1) GDP-mannose <=> GDP-4-dehydro-6-deoxy-D-mannose. Reaction R00888 (Nham_2780), as in step 4 of module M01006.
(2) GDP-4-dehydro-6-deoxy-D-mannose <=> GDP-6-deoxy-D-mannose. GDP-6-deoxy-D-mannose + NAD+ <=> GDP-4-dehydro-6-deoxy-D-mannose + NADH + H+ (R03397, EC 1.1.1.281). Catalysed by GDP-4-dehydro-6-deoxy-D-mannose reductase: Nham_2781. Alternatively: GDP-6-deoxy-D-mannose + NADP+ <=> GDP-4-dehydro-6-deoxy-D-mannose + NADPH + H+ (R03399, EC 1.1.1.281). Catalysed by GDP-4-dehydro-6-deoxy-D-mannose reductase: Nham_2781.

## Cysteine biosynthesis, serine => cysteine (module M00021, complete in this genome)
(1) L-Serine <=> O-Acetyl-L-serine. L-Serine + Acetyl-CoA <=> O-Acetyl-L-serine + CoA (R00586, EC 2.3.1.30). Catalysed by serine O-acetyltransferase: Nham_2579.
(2) O-Acetyl-L-serine + Hydrogen sulfide <=> L-Cysteine. O-Acetyl-L-serine + Hydrogen sulfide <=> L-Cysteine + Acetate (R00897, EC 2.5.1.47). Catalysed by cysteine synthase: Nham_1773, Nham_2067.

## Polyamine biosynthesis, arginine => ornithine => putrescine (module M00134, complete in this genome)
(1) L-Arginine <=> L-Ornithine. L-Arginine + H2O <=> L-Ornithine + Urea (R00551, EC 3.5.3.1). Catalysed by arginase: Nham_0447.
(2) L-Ornithine <=> Putrescine. L-Ornithine <=> Putrescine + CO2 (R00670, EC 4.1.1.17). Catalysed by ornithine decarboxylase: Nham_3419.

## Glutathione biosynthesis, glutamate => glutathione (module M00118, complete in this genome)
(1) L-Glutamate <=> gamma-L-Glutamyl-L-cysteine. ATP + L-Glutamate + L-Cysteine <=> ADP + Orthophosphate + gamma-L-Glutamyl-L-cysteine (R00894, EC 6.3.2.2). Catalysed by glutamate---cysteine ligase: Nham_0250.
(2) gamma-L-Glutamyl-L-cysteine <=> Glutathione. ATP + gamma-L-Glutamyl-L-cysteine + Glycine <=> ADP + Orthophosphate + Glutathione (R00497, EC 6.3.2.3). Catalysed by glutathione synthase: Nham_0145.

## Phosphate acetyltransferase-acetate kinase pathway, acetyl-CoA => acetate (module M00579, complete in this genome)
(1) Acetyl-CoA <=> Acetyl phosphate. Acetyl-CoA + Orthophosphate <=> CoA + Acetyl phosphate (R00230, EC 2.3.1.8). Catalysed by phosphate acetyltransferase: Nham_0864.
(2) Acetyl phosphate <=> Acetate. ATP + Acetate <=> ADP + Acetyl phosphate (R00315, EC 2.7.2.1). Catalysed by acetate kinase: Nham_0865, Nham_1895.

## CAM (Crassulacean acid metabolism), light (module M00169, complete in this genome)
(1) (S)-Malate <=> Pyruvate + CO2. (S)-Malate + NADP+ <=> Pyruvate + CO2 + NADPH + H+ (R00216, EC 1.1.1.40). Catalysed by malate dehydrogenase (oxaloacetate-decarboxylating)(NADP+): Nham_2110.
(2) Pyruvate <=> Phosphoenolpyruvate. ATP + Pyruvate + Orthophosphate <=> AMP + Phosphoenolpyruvate + Diphosphate (R00206, EC 2.7.9.1). Catalysed by pyruvate, orthophosphate dikinase: Nham_3505.

## Proline degradation, proline => glutamate (module M00970, complete in this genome)
(1) L-Proline <=> (S)-1-Pyrroline-5-carboxylate. L-Proline + Quinone <=> (S)-1-Pyrroline-5-carboxylate + Hydroquinone (R01253, EC 1.5.5.2). Catalysed by RHH-type transcriptional regulator, proline utilization regulon repressor / proline dehydrogenase / delta 1-pyrroline-5-carboxylate dehydrogenase: Nham_3398.
(2) (S)-1-Pyrroline-5-carboxylate <=> L-Glutamate 5-semialdehyde. L-Glutamate 5-semialdehyde <=> (S)-1-Pyrroline-5-carboxylate + H2O (R03314). Non-enzymatic.
(3) L-Glutamate 5-semialdehyde <=> L-Glutamate. L-Glutamate 5-semialdehyde + NADP+ + H2O <=> L-Glutamate + NADPH + H+ (R13148, EC 1.2.1.88). Catalysed by RHH-type transcriptional regulator, proline utilization regulon repressor / proline dehydrogenase / delta 1-pyrroline-5-carboxylate dehydrogenase: Nham_3398.

## UDP-GlcA/GalA biosynthesis, UDP-Glc => UDP-GlcA => UDP-GalA (module M00999, complete in this genome)
(1) UDP-glucose <=> UDP-glucuronate. UDP-glucose + H2O + 2 NAD+ <=> UDP-glucuronate + 2 NADH + 2 H+ (R00286, EC 1.1.1.22). Catalysed by UDPglucose 6-dehydrogenase: Nham_1057, Nham_2755.
(2) UDP-glucuronate <=> UDP-D-galacturonate (R01385, EC 5.1.3.6). Catalysed by UDP-glucuronate 4-epimerase: Nham_1302.

## UDP-ManNAcA biosynthesis, UDP-GlcNAc => UDP-ManNAcA (module M01014, complete in this genome)
(1) UDP-N-acetyl-alpha-D-glucosamine <=> UDP-N-acetyl-D-mannosamine (R00420, EC 5.1.3.14). Catalysed by UDP-N-acetylglucosamine 2-epimerase (non-hydrolysing): Nham_3043.
(2) UDP-N-acetyl-D-mannosamine <=> UDP-N-acetyl-D-mannosaminouronate. UDP-N-acetyl-D-mannosamine + 2 NAD+ + H2O <=> UDP-N-acetyl-D-mannosaminouronate + 2 NADH + 2 H+ (R03317, EC 1.1.1.336). Catalysed by UDP-N-acetyl-D-mannosaminuronic acid dehydrogenase: Nham_3042.

## Tetrahydrofolate biosynthesis, GTP => THF (module M00126, partly present)
(1) GTP <=> Formamidopyrimidine nucleoside triphosphate. Reaction R00428 (Nham_1657), as in step 1 of module M00988.
(2) Formamidopyrimidine nucleoside triphosphate <=> 2,5-Diaminopyrimidine nucleoside triphosphate. Reaction R05046 (Nham_1657), as in step 2 of module M00988.
(3) 2,5-Diaminopyrimidine nucleoside triphosphate <=> 2,5-Diamino-6-(5'-triphosphoryl-3',4'-trihydroxy-2'-oxopentyl)-amino-4-oxopyrimidine. Reaction R05048 (Nham_1657), as in step 3 of module M00988.
(4) 2,5-Diamino-6-(5'-triphosphoryl-3',4'-trihydroxy-2'-oxopentyl)-amino-4-oxopyrimidine <=> 7,8-Dihydroneopterin 3'-triphosphate. Reaction R04639 (Nham_1657), as in step 4 of module M00988.
(5) 7,8-Dihydroneopterin 3'-triphosphate <=> Dihydroneopterin phosphate. Reaction R04638. No gene is listed for this step.
(6) Dihydroneopterin phosphate <=> 7,8-Dihydroneopterin. Reaction R04621. No gene is listed for this step.
(7) 7,8-Dihydroneopterin <=> 6-(Hydroxymethyl)-7,8-dihydropterin. 7,8-Dihydroneopterin <=> Glycolaldehyde + 6-(Hydroxymethyl)-7,8-dihydropterin (R03504, EC 4.1.2.25). Catalysed by 7,8-dihydroneopterin aldolase/epimerase/oxygenase: Nham_2634.
(8) 6-(Hydroxymethyl)-7,8-dihydropterin <=> 6-Hydroxymethyl-7,8-dihydropterin diphosphate. ATP + 6-(Hydroxymethyl)-7,8-dihydropterin <=> AMP + 6-Hydroxymethyl-7,8-dihydropterin diphosphate (R03503, EC 2.7.6.3). Catalysed by 2-amino-4-hydroxy-6-hydroxymethyldihydropteridine diphosphokinase: Nham_2635.
(9) From the product of step 7: 6-(Hydroxymethyl)-7,8-dihydropterin <=> Dihydropteroate. 6-(Hydroxymethyl)-7,8-dihydropterin + 4-Aminobenzoate <=> Dihydropteroate + H2O (R03066, EC 2.5.1.15). Catalysed by dihydropteroate synthase: Nham_2633.
(10) From the product of step 8: 6-Hydroxymethyl-7,8-dihydropterin diphosphate <=> Dihydropteroate. 6-Hydroxymethyl-7,8-dihydropterin diphosphate + 4-Aminobenzoate <=> Diphosphate + Dihydropteroate (R03067, EC 2.5.1.15). Catalysed by dihydropteroate synthase: Nham_2633.
(11) Dihydropteroate <=> Dihydrofolate. ATP + Dihydropteroate + L-Glutamate <=> ADP + Orthophosphate + Dihydrofolate (R02237, EC 6.3.2.12, 6.3.2.17). Catalysed by dihydrofolate synthase / folylpolyglutamate synthase: Nham_0060.
(12) Dihydrofolate <=> Tetrahydrofolate. Tetrahydrofolate + NAD+ <=> Dihydrofolate + NADH + H+ (R00936, EC 1.5.1.3). Catalysed by dihydrofolate reductase: Nham_2729. Alternatively: Tetrahydrofolate + NADP+ <=> Dihydrofolate + NADPH + H+ (R00939, EC 1.5.1.3). Catalysed by dihydrofolate reductase: Nham_2729.

## KDO2-lipid A biosynthesis, Raetz pathway, LpxL-LpxM type (module M00060, partly present)
(1) UDP-N-acetyl-alpha-D-glucosamine <=> UDP-3-O-(3-hydroxytetradecanoyl)-N-acetylglucosamine. (3R)-3-Hydroxytetradecanoyl-[acyl-carrier protein] + UDP-N-acetyl-alpha-D-glucosamine <=> Acyl-carrier protein + UDP-3-O-(3-hydroxytetradecanoyl)-N-acetylglucosamine (R04567, EC 2.3.1.129). Catalysed by UDP-N-acetylglucosamine acyltransferase: Nham_1705.
(2) UDP-3-O-(3-hydroxytetradecanoyl)-N-acetylglucosamine <=> UDP-3-O-(3-hydroxytetradecanoyl)-D-glucosamine. UDP-3-O-(3-hydroxytetradecanoyl)-N-acetylglucosamine + H2O <=> UDP-3-O-(3-hydroxytetradecanoyl)-D-glucosamine + Acetate (R04587, EC 3.5.1.108). Catalysed by UDP-3-O-[3-hydroxymyristoyl] N-acetylglucosamine deacetylase: Nham_1287.
(3) UDP-3-O-(3-hydroxytetradecanoyl)-D-glucosamine <=> UDP-2,3-bis(3-hydroxytetradecanoyl)glucosamine. UDP-3-O-(3-hydroxytetradecanoyl)-D-glucosamine + (3R)-3-Hydroxytetradecanoyl-[acyl-carrier protein] <=> UDP-2,3-bis(3-hydroxytetradecanoyl)glucosamine + Acyl-carrier protein (R04550, EC 2.3.1.191). Catalysed by UDP-3-O-[3-hydroxymyristoyl] glucosamine N-acyltransferase: Nham_1703.
(4) UDP-2,3-bis(3-hydroxytetradecanoyl)glucosamine <=> Lipid X. UDP-2,3-bis(3-hydroxytetradecanoyl)glucosamine + H2O <=> UMP + Lipid X (R04549, EC 3.6.1.54). Catalysed by UDP-2,3-diacylglucosamine hydrolase: Nham_1706.
(5) UDP-2,3-bis(3-hydroxytetradecanoyl)glucosamine + Lipid X <=> Lipid A disaccharide. UDP-2,3-bis(3-hydroxytetradecanoyl)glucosamine + Lipid X <=> UDP + Lipid A disaccharide (R04606, EC 2.4.1.182). Catalysed by lipid-A-disaccharide synthase: Nham_1707.
(6) Lipid A disaccharide <=> 2,3,2'3'-Tetrakis(3-hydroxytetradecanoyl)-D-glucosaminyl-1,6-beta-D-glucosamine 1,4'-bisphosphate. ATP + Lipid A disaccharide <=> ADP + 2,3,2'3'-Tetrakis(3-hydroxytetradecanoyl)-D-glucosaminyl-1,6-beta-D-glucosamine 1,4'-bisphosphate (R04657, EC 2.7.1.130). Catalysed by tetraacyldisaccharide 4'-kinase: Nham_3177.
(7) 2,3,2'3'-Tetrakis(3-hydroxytetradecanoyl)-D-glucosaminyl-1,6-beta-D-glucosamine 1,4'-bisphosphate <=> 3-Deoxy-D-manno-octulosonyl-lipid IV(A). 2,3,2'3'-Tetrakis(3-hydroxytetradecanoyl)-D-glucosaminyl-1,6-beta-D-glucosamine 1,4'-bisphosphate + CMP-3-deoxy-D-manno-octulosonate <=> 3-Deoxy-D-manno-octulosonyl-lipid IV(A) + CMP (R04658, EC 2.4.99.12). Catalysed by 3-deoxy-D-manno-octulosonic-acid transferase: Nham_3178.
(8) 3-Deoxy-D-manno-octulosonyl-lipid IV(A) <=> KDO2-lipid IVA. 3-Deoxy-D-manno-octulosonyl-lipid IV(A) + CMP-3-deoxy-D-manno-octulosonate <=> KDO2-lipid IVA + CMP (R05074, EC 2.4.99.13). Catalysed by 3-deoxy-D-manno-octulosonic-acid transferase: Nham_3178.
(9) KDO2-lipid IVA <=> Lauroyl-KDO2-lipid IV(A). Dodecanoyl-[acyl-carrier protein] + KDO2-lipid IVA <=> Lauroyl-KDO2-lipid IV(A) + Acyl-carrier protein (R05146, EC 2.3.1.241). Catalysed by Kdo2-lipid IVA lauroyltransferase/acyltransferase: Nham_1502.
(10) Lauroyl-KDO2-lipid IV(A) <=> KDO2-lipid A. Reaction R05075. No gene is listed for this step.

## Photorespiration (module M00532, partly present)
(1) D-Ribulose 1,5-bisphosphate <=> 2-Phosphoglycolate + 3-Phospho-D-glycerate. D-Ribulose 1,5-bisphosphate + Oxygen <=> 3-Phospho-D-glycerate + 2-Phosphoglycolate (R03140, EC 4.1.1.39). Catalysed by ribulose-bisphosphate carboxylase large chain: Nham_3751, Nham_4049, Nham_4332; ribulose-bisphosphate carboxylase small chain: Nham_3750, Nham_4050, Nham_4333.
(2) 2-Phosphoglycolate <=> Glycolate. 2-Phosphoglycolate + H2O <=> Glycolate + Orthophosphate (R01334, EC 3.1.3.18). Catalysed by phosphoglycolate phosphatase: Nham_1479.
(3) Glycolate + Oxygen <=> Glyoxylate + Hydrogen peroxide (R00475, EC 1.1.3.15). Catalysed by glycolate dehydrogenase FAD-linked subunit: Nham_3204; glycolate dehydrogenase FAD-binding subunit: Nham_3203; glycolate dehydrogenase iron-sulfur subunit: Nham_3202.
(4) Hydrogen peroxide => Oxygen. 2 Hydrogen peroxide <=> Oxygen + 2 H2O (R00009, EC 1.11.1.6). Catalysed by catalase: Nham_0804, Nham_0843, Nham_0854.
(5) From the product of step 3: Glyoxylate + L-Glutamate <=> 2-Oxoglutarate + Glycine. Glycine + 2-Oxoglutarate <=> Glyoxylate + L-Glutamate (R00372, EC 2.6.1.44). Catalysed by alanine-glyoxylate transaminase / serine-glyoxylate transaminase / serine-pyruvate transaminase: Nham_2804.
* Alternative to step 5: Glyoxylate <=> Glycine. L-Alanine + Glyoxylate <=> Pyruvate + Glycine (R00369, EC 2.6.1.44). Catalysed by alanine-glyoxylate transaminase / serine-glyoxylate transaminase / serine-pyruvate transaminase: Nham_2804.
(6) Glycine <=> L-Serine. 5,10-Methylenetetrahydrofolate + Glycine + H2O <=> Tetrahydrofolate + L-Serine (R00945, EC 2.1.2.1). Catalysed by glycine hydroxymethyltransferase: Nham_1814.
(7) L-Serine + Glyoxylate <=> Hydroxypyruvate + Glycine (R00588, EC 2.6.1.45). Catalysed by alanine-glyoxylate transaminase / serine-glyoxylate transaminase / serine-pyruvate transaminase: Nham_2804.
(8) Hydroxypyruvate <=> D-Glycerate. D-Glycerate + NAD+ <=> Hydroxypyruvate + NADH + H+ (R01388, EC 1.1.1.26). Catalysed by glyoxylate reductase: Nham_0045.
(9) D-Glycerate <=> 3-Phospho-D-glycerate. Reaction R01514. No gene is listed for this step.
(10) From the product of step 7: Glycine <=> Ammonia. Reaction R01221 (Nham_1618, Nham_0537, Nham_1752, Nham_1620, Nham_1619), as in step 4 of module M00621.

## Riboflavin biosynthesis, plants and bacteria, GTP => riboflavin/FMN/FAD (module M00125, partly present)
(1) GTP <=> 2,5-Diamino-6-(5-phospho-D-ribosylamino)pyrimidin-4(3H)-one. GTP + 4 H2O <=> Formate + 2,5-Diamino-6-(5-phospho-D-ribosylamino)pyrimidin-4(3H)-one + 2 Orthophosphate (R00425, EC 3.5.4.25). Catalysed by 3,4-dihydroxy 2-butanone 4-phosphate synthase / GTP cyclohydrolase II: Nham_0752.
(2) 2,5-Diamino-6-(5-phospho-D-ribosylamino)pyrimidin-4(3H)-one <=> 5-Amino-6-(5'-phosphoribosylamino)uracil. 2,5-Diamino-6-(5-phospho-D-ribosylamino)pyrimidin-4(3H)-one + H2O <=> 5-Amino-6-(5'-phosphoribosylamino)uracil + Ammonia (R03459, EC 3.5.4.26). Catalysed by diaminohydroxyphosphoribosylaminopyrimidine deaminase / 5-amino-6-(5-phosphoribosylamino)uracil reductase: Nham_1816.
(3) 5-Amino-6-(5'-phosphoribosylamino)uracil <=> 5-Amino-6-(5'-phospho-D-ribitylamino)uracil. 5-Amino-6-(5'-phospho-D-ribitylamino)uracil + NADP+ <=> 5-Amino-6-(5'-phosphoribosylamino)uracil + NADPH + H+ (R03458, EC 1.1.1.193). Catalysed by diaminohydroxyphosphoribosylaminopyrimidine deaminase / 5-amino-6-(5-phosphoribosylamino)uracil reductase: Nham_1816.
(4) 5-Amino-6-(5'-phospho-D-ribitylamino)uracil <=> 5-Amino-6-(1-D-ribitylamino)uracil. Reaction R07280. No gene is listed for this step.
(5) New starting compound: D-Ribulose 5-phosphate <=> L-3,4-Dihydroxybutan-2-one 4-phosphate. D-Ribulose 5-phosphate <=> L-3,4-Dihydroxybutan-2-one 4-phosphate + Formate (R07281, EC 4.1.99.12). Catalysed by 3,4-dihydroxy 2-butanone 4-phosphate synthase / GTP cyclohydrolase II: Nham_0752.
(6) 5-Amino-6-(1-D-ribitylamino)uracil + L-3,4-Dihydroxybutan-2-one 4-phosphate <=> 6,7-Dimethyl-8-(D-ribityl)lumazine. 5-Amino-6-(1-D-ribitylamino)uracil + L-3,4-Dihydroxybutan-2-one 4-phosphate <=> 6,7-Dimethyl-8-(D-ribityl)lumazine + 2 H2O + Orthophosphate (R04457, EC 2.5.1.78). Catalysed by 6,7-dimethyl-8-ribityllumazine synthase: Nham_1818.
(7) 6,7-Dimethyl-8-(D-ribityl)lumazine <=> Riboflavin. 2 6,7-Dimethyl-8-(D-ribityl)lumazine <=> Riboflavin + 5-Amino-6-(1-D-ribitylamino)uracil (R00066, EC 2.5.1.9). Catalysed by riboflavin synthase: Nham_1817.
(8) Riboflavin <=> FMN. ATP + Riboflavin <=> ADP + FMN (R00549, EC 2.7.1.26). Catalysed by riboflavin kinase / FMN adenylyltransferase: Nham_3161.
(9) FMN <=> FAD. ATP + FMN <=> Diphosphate + FAD (R00161, EC 2.7.7.2). Catalysed by riboflavin kinase / FMN adenylyltransferase: Nham_3161.

## Heme biosynthesis, plants and bacteria, glutamate => heme (module M00121, partly present)
(1) L-Glutamate <=> L-Glutamyl-tRNA(Glu). tRNA(Glu) + L-Glutamate + ATP <=> L-Glutamyl-tRNA(Glu) + Diphosphate + AMP (R05578, EC 6.1.1.17). Catalysed by glutamyl-tRNA synthetase: Nham_1709.
(2) L-Glutamyl-tRNA(Glu) <=> (S)-4-Amino-5-oxopentanoate. Reaction R04109. No gene is listed for this step.
(3) (S)-4-Amino-5-oxopentanoate <=> 5-Aminolevulinate. Reaction R02272. No gene is listed for this step.
(4) 5-Aminolevulinate <=> Porphobilinogen. 2 5-Aminolevulinate <=> Porphobilinogen + 2 H2O (R00036, EC 4.2.1.24). Catalysed by porphobilinogen synthase: Nham_2240.
(5) Porphobilinogen <=> Hydroxymethylbilane. 4 Porphobilinogen + H2O <=> Hydroxymethylbilane + 4 Ammonia (R00084, EC 2.5.1.61). Catalysed by hydroxymethylbilane synthase: Nham_0562.
(6) Hydroxymethylbilane <=> Uroporphyrinogen III. Hydroxymethylbilane <=> Uroporphyrinogen III + H2O (R03165, EC 4.2.1.75). Catalysed by uroporphyrinogen-III synthase: Nham_0563, Nham_2963.
(7) Uroporphyrinogen III <=> Coproporphyrinogen III. Uroporphyrinogen III <=> Coproporphyrinogen III + 4 CO2 (R03197, EC 4.1.1.37). Catalysed by uroporphyrinogen decarboxylase: Nham_2936.
(8) Coproporphyrinogen III <=> Protoporphyrinogen IX. Coproporphyrinogen III + Oxygen <=> Protoporphyrinogen IX + 2 CO2 + 2 H2O (R03220, EC 1.3.3.3). Catalysed by coproporphyrinogen III oxidase: Nham_3246.
(9) Protoporphyrinogen IX <=> Protoporphyrin. Protoporphyrinogen IX + 3 Acceptor <=> Protoporphyrin + 3 Reduced acceptor (R12605, EC 1.3.99.-). Catalysed by protoporphyrinogen IX oxidase: Nham_0111.
(10) Protoporphyrin <=> Heme. Protoporphyrin + Fe2+ <=> Heme + 2 H+ (R00310, EC 4.98.1.1). Catalysed by protoporphyrin/coproporphyrin ferrochelatase: Nham_3415.

## C5 isoprenoid biosynthesis, non-mevalonate pathway (module M00096, partly present)
(1) D-Glyceraldehyde 3-phosphate + Pyruvate <=> 1-Deoxy-D-xylulose 5-phosphate. Pyruvate + D-Glyceraldehyde 3-phosphate <=> 1-Deoxy-D-xylulose 5-phosphate + CO2 (R05636, EC 2.2.1.7). Catalysed by 1-deoxy-D-xylulose-5-phosphate synthase: Nham_0778.
(2) 1-Deoxy-D-xylulose 5-phosphate <=> 2-C-Methyl-D-erythritol 4-phosphate. 2-C-Methyl-D-erythritol 4-phosphate + NADP+ <=> 1-Deoxy-D-xylulose 5-phosphate + NADPH + H+ (R05688, EC 1.1.1.267). Catalysed by 1-deoxy-D-xylulose-5-phosphate reductoisomerase: Nham_1700.
(3) 2-C-Methyl-D-erythritol 4-phosphate <=> 4-(Cytidine 5'-diphospho)-2-C-methyl-D-erythritol. 2-C-Methyl-D-erythritol 4-phosphate + CTP <=> 4-(Cytidine 5'-diphospho)-2-C-methyl-D-erythritol + Diphosphate (R05633, EC 2.7.7.60). Catalysed by 2-C-methyl-D-erythritol 4-phosphate cytidylyltransferase / 2-C-methyl-D-erythritol 2,4-cyclodiphosphate synthase: Nham_1834.
(4) 4-(Cytidine 5'-diphospho)-2-C-methyl-D-erythritol <=> 2-Phospho-4-(cytidine 5'-diphospho)-2-C-methyl-D-erythritol. 4-(Cytidine 5'-diphospho)-2-C-methyl-D-erythritol + ATP <=> 2-Phospho-4-(cytidine 5'-diphospho)-2-C-methyl-D-erythritol + ADP (R05634, EC 2.7.1.148). Catalysed by 4-diphosphocytidyl-2-C-methyl-D-erythritol kinase: Nham_3216.
(5) 2-Phospho-4-(cytidine 5'-diphospho)-2-C-methyl-D-erythritol <=> 2-C-Methyl-D-erythritol 2,4-cyclodiphosphate. 2-Phospho-4-(cytidine 5'-diphospho)-2-C-methyl-D-erythritol <=> 2-C-Methyl-D-erythritol 2,4-cyclodiphosphate + CMP (R05637, EC 4.6.1.12). Catalysed by 2-C-methyl-D-erythritol 4-phosphate cytidylyltransferase / 2-C-methyl-D-erythritol 2,4-cyclodiphosphate synthase: Nham_1834.
